One subsystem of iCB925 (desmondlun/MOST), a genome-scale metabolic model of an organism or community that the file does not name: 5 reactions and 5 genes.

1. Citrate synthase, EC 2.3.3.1, 4.1.3.7
   accoa + h2o + oaa -> cit + coa + h  (cytoplasm)

2. Fumarase, EC 4.2.1.2
   mal-L -> fum + h2o  (cytoplasm)
   Genes: Cbei_0189 or Cbei_0190

3. ICOR
   icit + nadp <-> h + nadph + oxsucc  (cytoplasm)
   Genes: Cbei_4199

4. OOR
   akg + coa + fdxox <-> co2 + fdxrd + h + succoa  (cytoplasm)
   Genes: Cbei_4041 or Cbei_4042

5. Succinyl-CoA synthetase (ADP-forming), EC 6.2.1.5
   adp + pi + succoa -> atp + coa + succ  (cytoplasm)

Genes: Cbei_0189, Cbei_0190, Cbei_4199, Cbei_4041, Cbei_4042

Subsystem: Citrate cycle (TCA cycle)